One subsystem of Lactobacillus reuteri strain KLR2008 (Tjmoutinho/Lactobacillus), a genome-scale metabolic model of Limosilactobacillus reuteri: 5 reactions and 4 genes.
The model file names no subsystems; reactions are grouped by the subsystem or pathway that their identifiers have in BiGG, VMH, KEGG or MetaCyc, so a group may be only a fragment of its pathway.

- ATP + Toxopyrimidine ⇌ ADP + H+ + 4-Amino-5-phosphomethyl-2-methylpyrimidine in the cytosol. ATP:4-amino-5-hydroxymethyl-2-methylpyrimidine 5-phosphotransferase (EC 2.7.1.49), encoded by 1598_._305_._peg_._495.
- ATP + H+ + 4-Amino-5-phosphomethyl-2-methylpyrimidine ⇌ ADP + 4-Amino-2-methyl-5-diphosphomethylpyrimidine in the cytosol. ATP:4-amino-2-methyl-5-phosphomethylpyrimidine phosphotransferase (EC 2.7.4.7), encoded by 1598_._305_._peg_._495.
- ATP + Thiamin ⇌ AMP + TPP + H+ in the cytosol. ATP:thiamine diphosphotransferase (EC 2.7.6.2), encoded by 1598_._305_._peg_._1043.
- ATP + H+ + Thiamine phosphate ⇌ ADP + TPP in the cytosol. ATP:thiamin-phosphate phosphotransferase (EC 2.7.4.16), encoded by 1598_._305_._peg_._669.
- Pyruvate + H+ + Glyceraldehyde3-phosphate → CO2 + 1-deoxy-D-xylulose5-phosphate in the cytosol. 1-Deoxy-D-xylulose-5-phosphate pyruvate-lyase (carboxylating) (EC 2.2.1.7), encoded by 1598_._305_._peg_._764.

Subsystem: Thiamine metabolism